One subsystem of Gut microbiome atlas model msp_0312, a genome-scale metabolic model of Firmicutes bacterium CAG:110 (metagenomic species pangenome msp_0312): 3 reactions.
The model file names no subsystems; reactions are grouped by the subsystem or pathway that their identifiers have in BiGG, VMH, KEGG or MetaCyc, so a group may be only a fragment of its pathway.

reaction | equation | compartment | EC | gene rule | PMID
L-Alanine racemase | L-Alanine <=> D-Alanine | cytosol | 5.1.1.1 | - | -
D-Alanine:2-oxoglutarate aminotransferase | 2-Oxoglutarate + D-Alanine <=> Pyruvate + D-Glutamate | cytosol | 2.6.1.21 | - | -
D-AlanineD-Alanine ligase (ADP-forming) | ATP + 2 D-Alanine => ADP + Phosphate + H+ + Ala-Ala | cytosol | 6.3.2.4 | - | -

Subsystem: D-Alanine metabolism